Reactions with no subsystem in Burkholderia cepacia (strain J2315 / LMG 16656) (part 2 of 8)
Subsystem of Path2Models BMID000000141094, a genome-scale metabolic model of Burkholderia cepacia (strain J2315 / LMG 16656). It holds 1025 reactions and 943 genes.

111. MNXR20546_i, EC 2.1.1.258
   5-methyltetrahydrofolate(2-) + a [Co(I) corrinoid Fe-S protein] ⇌ (6S)-5,6,7,8-tetrahydrofolate + a [methyl-Co(III) corrinoid Fe-S protein]  (intracellular)

112. MNXR62026_i, EC 2.1.2.9
   (6S)-5,6,7,8-tetrahydrofolate + N-formylmethionyl-tRNA(fMet) ⇌ 10-formyltetrahydrofolate(2-) + L-methionyl-tRNA(fMet)  (intracellular)
   Genes: MetaCyc_GJI4_495_MONOMER

113. RXN-13907
   L-phenylalanine + 10-formyltetrahydrofolate(2-) + dioxygen ⇌ L-tyrosine zwitterion + 10-formyltetrahydrofolate-4a-carbinolamine: C20H21N7O8  (intracellular)
   Genes: MetaCyc_GJI4_11_MONOMER

114. R07465
   2-iminoacetate + C15815 + L-tyrosine zwitterion ⇌ 4-methyl-5-(2-phosphonatooxyethyl)thiazole(2-)  (intracellular)
   Genes: BCAL0299
   KEGG R07465

115. R07464
   4-methyl-5-(2-phosphonatooxyethyl)thiazole(2-) ⇌ C15815 + 1-deoxy-D-xylulose 5-phosphate(2-) + L-tyrosine zwitterion  (intracellular)
   Genes: BCAL0299
   KEGG R07464

116. MNXR24802_i, EC 2.8.1.10
   2-iminoacetate + 1-deoxy-D-xylulose 5-phosphate(2-) + a thiocarboxy-adenylated-[ThiS-Protein] ⇌ a ThiS sulfur-carrier protein + 2 H2O + (R,Z)- 2-(2-carboxy-4-methylthiazol-5(2H)-ylidene)ethyl phosphate  (intracellular)
   Genes: MetaCyc_GJI4_321_MONOMER

117. MNXR24017_i, EC 2.7.7.73
   diphosphate(3-) + a carboxy-adenylated-[ThiS sulfur-carrier protein] ⇌ a ThiS sulfur-carrier protein + ATP  (intracellular)

118. MNXR62641_i, EC 2.5.1.3
   2 H(+) + 2-Methyl-4-amino-5-hydroxymethylpyrimidine diphosphate + (R,Z)- 2-(2-carboxy-4-methylthiazol-5(2H)-ylidene)ethyl phosphate ⇌ diphosphate(3-) + CO(2) + thiamine(1+) monophosphate(2-)  (intracellular)
   Genes: MetaCyc_GJI4_322_MONOMER

119. formate:acceptor oxidoreductase, EC 1.1.99.33
   H(+) + formate + an oxidized electron acceptor ⇌ CO(2) + AH2  (intracellular)
   Genes: MetaCyc_GJI4_4640_MONOMER
   KEGG R09481

120. succinate:acceptor oxidoreductase, EC 1.3.99.1
   AH2 + fumarate(2-) ⇌ succinate(2-) + an oxidized electron acceptor  (intracellular)
   Genes: BCAM0967 or BCAM0968 or BCAM0969 or BCAM0970 or MetaCyc_GJI4_4591_MONOMER or MetaCyc_GJI4_4592_MONOMER
   KEGG R00412

121. NADPH:acceptor oxidoreductase, EC 1.6.99.1, 1.6.99.6
   H(+) + NADPH + an oxidized electron acceptor ⇌ AH2 + NADP(+)  (intracellular)
   Genes: MetaCyc_GJI4_4424_MONOMER
   KEGG R00282

122. (R)-2-hydroxy-acid:acceptor 2-oxidoreductase, EC 1.1.99.6
   pyruvate + AH2 ⇌ (R)-lactate + an oxidized electron acceptor  (intracellular)
   Genes: MetaCyc_GJI4_5342_MONOMER or MetaCyc_GJI4_5347_MONOMER or MetaCyc_GJI4_6012_MONOMER or MetaCyc_GJI4_489_MONOMER
   KEGG R00297

123. MNXR62680_i, EC 1.3.99.-
   AH2 + (2E)-3-[(3aS,4S,5R,7aS)-5-hydroxy-7a-methyl-1-oxo-octahydro-1H-inden-4-yl]prop-2-enoyl-CoA ⇌ 5-hydroxy-3-[(3aS,4S,5R,7aS)-7a-methyl-1,5-dioxo-octahydro-1H-inden-4-yl]propanoyl-CoA + an oxidized electron acceptor  (intracellular)
   Genes: MetaCyc_GJI4_5252_MONOMER

124. MNXR22342_i, EC 1.1.1.145
   H(+) + NADPH + 3-[(3aS,4S,7aS)-7a-methyl-1,5-dioxo-octahydro-1H-inden-4-yl]propanoyl-CoA ⇌ 5-hydroxy-3-[(3aS,4S,5R,7aS)-7a-methyl-1,5-dioxo-octahydro-1H-inden-4-yl]propanoyl-CoA + NADP(+)  (intracellular)

125. MNXR24130_i, EC 1.1.1.100
   H(+) + a 3-oxo-cis-Δ5-dodecenoyl-[acp] + NADPH ⇌ a 3R-hydroxy cis Δ5-dodecenoyl-[acp] + NADP(+)  (intracellular)
   Genes: MetaCyc_GJI4_5630_MONOMER or MetaCyc_GJI4_2679_MONOMER or MetaCyc_GJI4_5279_MONOMER or MetaCyc_GJI4_1024_MONOMER or MetaCyc_GJI4_2934_MONOMER

126. MNXR24131_i, EC 4.2.1.59
   a trans-Δ3-cis-Δ5-dodecenoyl-[acp] + H2O ⇌ a 3R-hydroxy cis Δ5-dodecenoyl-[acp]  (intracellular)

127. MNXR24442_i, EC 1.1.1.100
   NADPH + a 3-oxo-behenoyl-[acp] ⇌ NADP(+) + a (R)-3-hydroxybehenoyl-[acp]  (intracellular)
   Genes: MetaCyc_GJI4_5630_MONOMER or MetaCyc_GJI4_2679_MONOMER or MetaCyc_GJI4_5279_MONOMER or MetaCyc_GJI4_1024_MONOMER or MetaCyc_GJI4_2934_MONOMER

128. MNXR23868_i, EC 1.1.1.100
   H(+) + NADPH + a 3-oxo-octanoyl-[acp] ⇌ a (R)-3-hydroxyoctanoyl-[acp] + NADP(+)  (intracellular)
   Genes: MetaCyc_GJI4_5630_MONOMER or MetaCyc_GJI4_2679_MONOMER

129. MNXR20007_i, EC 4.2.1.59
   H2O + a trans oct-2-enoyl-[acp] ⇌ a (R)-3-hydroxyoctanoyl-[acp]  (intracellular)

130. MNXR64037_i, EC 1.1.1.100
   H(+) + a cis,cis-delta9,21-3-oxo-C40:2-[acp] + NADPH ⇌ a cis,cis-delta9,21-3-hydroxyC40:2-[acp] + NADP(+)  (intracellular)
   Genes: MetaCyc_GJI4_5630_MONOMER or MetaCyc_GJI4_2679_MONOMER or MetaCyc_GJI4_5279_MONOMER or MetaCyc_GJI4_1024_MONOMER or MetaCyc_GJI4_2934_MONOMER

131. MNXR23871_i, EC 1.1.1.100
   H(+) + NADPH + a 3-oxo-decanoyl-[acp] ⇌ NADP(+) + an (R)-3-hydroxydecanoyl-[acp]  (intracellular)
   Genes: MetaCyc_GJI4_5630_MONOMER or MetaCyc_GJI4_2679_MONOMER

132. MNXR37459_i, EC 2.4.1.-
   holo-[acyl-carrier protein] + (R)-3-hydroxydecanoyl-CoA ⇌ CoA + an (R)-3-hydroxydecanoyl-[acp]  (intracellular)

133. MNXR20342_i, EC 4.2.1.59
   H2O + a trans-Δ2-decenoyl-[acp] ⇌ an (R)-3-hydroxydecanoyl-[acp]  (intracellular)

134. MNXR64025_i, EC 1.1.1.100
   H(+) + a cis,cis-delta17,35-3-oxo-C54:2-[acp] + NADPH ⇌ a cis,cis-delta17,35-3-hydroxyC54:2-[acp] + NADP(+)  (intracellular)
   Genes: MetaCyc_GJI4_5630_MONOMER or MetaCyc_GJI4_2679_MONOMER or MetaCyc_GJI4_5279_MONOMER or MetaCyc_GJI4_1024_MONOMER or MetaCyc_GJI4_2934_MONOMER

135. MNXR64058_i, EC 1.1.1.100
   H(+) + a cis,cis-delta5,17-3-oxo-C36:2-[acp] + NADPH ⇌ a cis,cis-delta5,17-3-hydroxyC36:2[acp] + NADP(+)  (intracellular)
   Genes: MetaCyc_GJI4_5630_MONOMER or MetaCyc_GJI4_2679_MONOMER or MetaCyc_GJI4_5279_MONOMER or MetaCyc_GJI4_1024_MONOMER or MetaCyc_GJI4_2934_MONOMER

136. MNXR23874_i, EC 1.1.1.100
   H(+) + NADPH + a 3-oxo-dodecanoyl-[acp] ⇌ a (R)-3-hydroxydodecanoyl-[acp] + NADP(+)  (intracellular)
   Genes: MetaCyc_GJI4_5630_MONOMER or MetaCyc_GJI4_2679_MONOMER

137. MNXR23875_i, EC 4.2.1.59
   H2O + a trans dodec-2-enoyl-[acp] ⇌ a (R)-3-hydroxydodecanoyl-[acp]  (intracellular)

138. MNXR64075_i, EC 1.1.1.100
   H(+) + a cis,cis-delta11,23-3-oxo-C42:2-[acp] + NADPH ⇌ a cis,cis-delta11,23-3-hydroxyC42:2-[acp] + NADP(+)  (intracellular)
   Genes: MetaCyc_GJI4_5630_MONOMER or MetaCyc_GJI4_2679_MONOMER or MetaCyc_GJI4_5279_MONOMER or MetaCyc_GJI4_1024_MONOMER or MetaCyc_GJI4_2934_MONOMER

139. MNXR61889_i, EC 1.1.1.-
   H(+) + 3-oxo-cholyl-CoA + NADPH ⇌ choloyl-CoA + NADP(+)  (intracellular)
   Genes: MetaCyc_GJI4_5208_MONOMER

140. MNXR62581_i, EC 1.6.5.2
   H(+) + plastoquinone-9 + NADPH ⇌ plastoquinol-9 + NADP(+)  (intracellular)
   Genes: MetaCyc_GJI4_7105_MONOMER

141. MNXR26753_i, EC 1.10.3.9
   2 plastoquinol-9 + dioxygen ⇌ 2 plastoquinone-9 + 2 H2O + 4 hnu  (intracellular)

142. Plastoquinol:oxidized-plastocyanin oxidoreductase, EC 1.10.9.1, 1.10.99.1
   2 H(+) + plastoquinol-9 + 2 an oxidized plastocyanin ⇌ 4 H(+) + plastoquinone-9 + 2 a reduced plastocyanin  (intracellular)
   KEGG R08409

143. plastocyanin:ferredoxin oxidoreductase (light-dependent), EC 1.97.1.12
   reduced ferredoxin + an oxidized plastocyanin ⇌ oxidized ferredoxin + hnu + a reduced plastocyanin  (intracellular)
   Genes: MetaCyc_GJI4_5949_MONOMER
   KEGG R09542

144. MNXR61479_i, EC 1.2.7.2
   CO(2) + reduced ferredoxin + propanoyl-CoA ⇌ CoA + 2-oxobutanoate + oxidized ferredoxin  (intracellular)
   Genes: MetaCyc_GJI4_678_MONOMER

145. Ferredoxin:NADP+ oxidoreductase, EC 1.18.1.2
   H(+) + 2 reduced ferredoxin + NADP(+) ⇌ 2 oxidized ferredoxin + NADPH  (intracellular)
   Genes: MetaCyc_GJI4_565_MONOMER
   KEGG R01195

146. 3-(indol-3-yl)pyruvate:ferredoxin oxidoreductase (decarboxylating,CoA-indole-acetylating), EC 1.2.7.8
   CO(2) + reduced ferredoxin + indol-3-ylacetyl-CoA(4-) ⇌ CoA + oxidized ferredoxin + 3-(indol-3-yl)pyruvate  (intracellular)
   Genes: MetaCyc_GJI4_216_MONOMER
   KEGG R07161

147. L-glutamate:ferredoxin oxidoreductase (deaminating), EC 1.4.7.1
   3 H(+) + NH4(+) + 2 reduced ferredoxin + 2-oxoglutarate ⇌ 2 oxidized ferredoxin + H2O + L-glutamate  (intracellular)
   Genes: MetaCyc_GJI4_3409_MONOMER or MetaCyc_GJI4_310_MONOMER
   KEGG R10086

148. MNXR61480_i, EC 1.2.7.3
   CO(2) + 2 reduced ferredoxin + succinyl-CoA ⇌ CoA + 2 oxidized ferredoxin + 2-oxoglutarate  (intracellular)

149. phytanoyl-CoA, 2-oxoglutarate:oxygen oxidoreductase (2-hydroxylating), EC 1.14.11.18
   CO(2) + succinate(2-) + 2-hydroxyphytanoyl-CoA(4-) ⇌ 2-oxoglutarate + dioxygen + phytanoyl-CoA(4-)  (intracellular)
   Genes: MetaCyc_GJI4_7081_MONOMER or MetaCyc_GJI4_3736_MONOMER
   KEGG R05722

150. MNXR3069_i, EC 1.1.1.42
   D-threo-isocitrate(3-) + NADP(+) ⇌ CO(2) + 2-oxoglutarate + NADPH  (intracellular)
   Genes: MetaCyc_GJI4_2791_MONOMER or MetaCyc_GJI4_2792_MONOMER

151. MNXR64142_i, EC 1.14.11.-
   CO(2) + succinate(2-) + a 2-hydroxy-3-methyl-branched 2,3,4-saturated fatty acyl-CoA ⇌ 2-oxoglutarate + dioxygen + a 3-methyl-branched 2,3,4-saturated fatty acyl-CoA  (intracellular)
   Genes: MetaCyc_GJI4_7081_MONOMER or MetaCyc_GJI4_3736_MONOMER

152. MNXR64141_i, EC 6.2.1.-
   diphosphate(3-) + AMP + a 3-methyl-branched 2,3,4-saturated fatty acyl-CoA ⇌ CoA + ATP + a 3-methyl-branched 2,3,4-saturated fatty acid  (intracellular)
   Genes: MetaCyc_GJI4_7098_MONOMER or MetaCyc_GJI4_5049_MONOMER or MetaCyc_GJI4_5268_MONOMER or MetaCyc_GJI4_47_MONOMER or MetaCyc_GJI4_1567_MONOMER or MetaCyc_GJI4_2015_MONOMER or MetaCyc_GJI4_6432_MONOMER or MetaCyc_GJI4_3555_MONOMER

153. MNXR62060_i, EC 1.14.11.16
   CO(2) + succinate(2-) + peptide-3-hydroxy-L-aspartate ⇌ a [protein]-L-aspartate + 2-oxoglutarate + dioxygen  (intracellular)
   Genes: MetaCyc_GJI4_6035_MONOMER

154. MNXR19210_i, EC 1.14.11.1
   CO(2) + (R)-carnitine + succinate(2-) ⇌ 2-oxoglutarate + dioxygen + 4-(trimethylammonio)butanoate  (intracellular)
   Genes: MetaCyc_GJI4_5921_MONOMER

155. MNXR63868_i, EC 2.8.3.-
   4-(trimethylammonio)butanoate + L-carnitinyl-CoA ⇌ (R)-carnitine + gamma-butyrobetainyl-CoA  (intracellular)

156. MNXR62007_i, EC 6.2.1.-
   diphosphate(3-) + AMP + L-carnitinyl-CoA ⇌ CoA + (R)-carnitine + ATP  (intracellular)
   Genes: MetaCyc_GJI4_5764_MONOMER

157. MNXR61909_i, EC 1.3.99.-
   crotonobetainyl-CoA + AH2 ⇌ gamma-butyrobetainyl-CoA + an oxidized electron acceptor  (intracellular)

158. MNXR62003_i, EC 1.1.99.13
   AH2 + 3'-ketolactose ⇌ an oxidized electron acceptor + alpha-lactose  (intracellular)

159. MNXR62089_i, EC 1.1.99.-
   octan-1-ol + an oxidized electron acceptor ⇌ AH2 + octanal  (intracellular)
   Genes: MetaCyc_GJI4_548_MONOMER

160. ammonia monooxygenase, EC 1.14.99.39
   H2O + hydroxylamine + an oxidized electron acceptor ⇌ NH4(+) + AH2 + dioxygen  (intracellular)
   KEGG R09519

161. MNXR63425_i, EC 1.5.1.-
   4 H(+) + 2 4-hydroxy-1-pyrroline-2-carboxylate + AH2 ⇌ 2 cis-4-hydroxy-D-proline zwitterion + an oxidized electron acceptor  (intracellular)

162. MNXR63289_i
   H(+) + 2-acetyllactate + an oxidized electron acceptor ⇌ CO(2) + butane-2,3-dione + AH2  (intracellular)

163. AMP,sulfite:acceptor oxidoreductase (adenosine-5'-phosphosulfate-forming), EC 1.8.99.2
   2 H(+) + AMP + HSO(3)(-) + an oxidized electron acceptor ⇌ AH2 + adenosine 5'-phosphosulfate  (intracellular)
   Genes: MetaCyc_GJI4_2738_MONOMER
   KEGG R00860

164. donor:hydrogen-peroxide oxidoreductase, EC 1.11.1.16, 1.11.1.21, 1.11.1.7
   2 H2O + an oxidized electron acceptor ⇌ hydrogen peroxide + AH2  (intracellular)
   Genes: MetaCyc_GJI4_3803_MONOMER or MetaCyc_GJI4_5734_MONOMER or MetaCyc_GJI4_3379_MONOMER
   KEGG R03532

165. D-Gluconate:acceptor 2-oxidoreductase, EC 1.1.99.3
   AH2 + 2-dehydro-D-gluconate ⇌ D-gluconate + an oxidized electron acceptor  (intracellular)
   Genes: MetaCyc_GJI4_5420_MONOMER or MetaCyc_GJI4_1005_MONOMER or MetaCyc_GJI4_4982_MONOMER or MetaCyc_GJI4_4983_MONOMER or MetaCyc_GJI4_4984_MONOMER or MetaCyc_GJI4_5164_MONOMER
   KEGG R01742

166. MNXR63676_i
   AH2 + benzoylsuccinyl-CoA ⇌ 2-carboxymethyl-3-hydroxyphenylpropionyl-CoA + an oxidized electron acceptor  (intracellular)
   Genes: MetaCyc_GJI4_744_MONOMER or MetaCyc_GJI4_1265_MONOMER

167. D-amino-acid:(acceptor) oxidoreductase (deaminating), EC 1.4.99.1
   H2O + a D-amino acid + an oxidized electron acceptor ⇌ H(+) + NH4(+) + AH2 + a 2-oxocarboxylate  (intracellular)
   Genes: MetaCyc_GJI4_314_MONOMER or MetaCyc_GJI4_2023_MONOMER or MetaCyc_GJI4_2993_MONOMER
   KEGG R07166

168. MNXR62055_i, EC 1.14.-.-
   H2O + 3-demethylubiquinol-8 + an oxidized electron acceptor ⇌ 5-methoxy-2-methyl-3-octaprenylhydroquinone + AH2 + dioxygen  (intracellular)

169. MNXR36762_i, EC 2.1.1.201
   H(+) + 5-methoxy-2-methyl-3-octaprenylhydroquinone + S-adenosyl-L-homocysteine ⇌ S-adenosyl-L-methionine + 6-methoxy-2-octaprenylhydroquinone  (intracellular)
   Genes: MetaCyc_GJI4_898_MONOMER

170. MNXR36761_i, EC 1.14.13.-
   H2O + NADP(+) + 6-methoxy-2-octaprenylhydroquinone ⇌ H(+) + 2-methoxy-6-(all-trans-octaprenyl)phenol + dioxygen + NADPH  (intracellular)

171. MNXR64120_i, EC 1.14.14.1
   H2O + an oxidized flavoprotein + trans-3-hydroxycotinine ⇌ a reduced flavoprotein + dioxygen + (-)-cotinine  (intracellular)
   Genes: MetaCyc_GJI4_3697_MONOMER or MetaCyc_GJI4_4769_MONOMER

172. MNXR21195_i, EC 1.14.14.1
   H2O + an oxidized flavoprotein + formaldehyde + N-acetylserotonin ⇌ melatonin + a reduced flavoprotein + dioxygen  (intracellular)
   Genes: MetaCyc_GJI4_3697_MONOMER or MetaCyc_GJI4_4769_MONOMER

173. MNXR64127_i, EC 1.14.14.1
   N'-hydroxymethyl-norcotinine + H2O + an oxidized flavoprotein ⇌ a reduced flavoprotein + dioxygen + (-)-cotinine  (intracellular)
   Genes: MetaCyc_GJI4_3697_MONOMER or MetaCyc_GJI4_4769_MONOMER

174. MNXR23379_i, EC 1.14.14.1
   hydroxyacetone + H2O + an oxidized flavoprotein ⇌ a reduced flavoprotein + acetone + dioxygen  (intracellular)
   Genes: MetaCyc_GJI4_3697_MONOMER or MetaCyc_GJI4_4769_MONOMER

175. MNXR23496_i, EC 1.14.14.1
   H2O + an oxidized flavoprotein + 3,4-dihydroxybenzaldehyde ⇌ a reduced flavoprotein + dioxygen + 4-hydroxybenzaldehyde  (intracellular)
   Genes: MetaCyc_GJI4_3697_MONOMER or MetaCyc_GJI4_4769_MONOMER

176. MNXR64122_i, EC 1.14.14.1
   5'-hydroxycotinine + H2O + an oxidized flavoprotein ⇌ a reduced flavoprotein + dioxygen + (-)-cotinine  (intracellular)
   Genes: MetaCyc_GJI4_3697_MONOMER or MetaCyc_GJI4_4769_MONOMER

177. MNXR62772_i, EC 1.14.14.1
   D-mannopyranose + H2O + an oxidized flavoprotein ⇌ a reduced flavoprotein + 1,5-anhydro-D-mannitol + dioxygen  (intracellular)
   Genes: MetaCyc_GJI4_3697_MONOMER or MetaCyc_GJI4_4769_MONOMER

178. alkane,reduced-flavoprotein:oxygen oxidoreductase (RH-hydroxylating), EC 1.14.14.1
   H2O + an oxidized flavoprotein + a primary alcohol ⇌ a reduced flavoprotein + A + dioxygen  (intracellular)
   Genes: MetaCyc_GJI4_3697_MONOMER or MetaCyc_GJI4_4769_MONOMER
   KEGG R04122

179. MNXR24689_i, EC 1.14.14.1
   (S)-nicotine + a reduced flavoprotein ⇌ nicotine-Δ1'5'-iminium ion + an oxidized flavoprotein  (intracellular)
   Genes: MetaCyc_GJI4_3697_MONOMER or MetaCyc_GJI4_4769_MONOMER

180. MNXR64130_i, EC 1.14.14.1
   hydroxybupropion + H2O + an oxidized flavoprotein ⇌ a reduced flavoprotein + dioxygen + bupropion  (intracellular)
   Genes: MetaCyc_GJI4_3697_MONOMER or MetaCyc_GJI4_4769_MONOMER

181. MNXR24636_i, EC 1.14.14.1
   H2O + an oxidized flavoprotein + 2'-hydroxynicotine ⇌ (S)-nicotine + a reduced flavoprotein + dioxygen  (intracellular)
   Genes: MetaCyc_GJI4_3697_MONOMER or MetaCyc_GJI4_4769_MONOMER

182. MNXR61914_i, EC 1.9.3.1
   2 H2O + 4 ferricytochrome c ⇌ 4 a reduced c-type cytochrome + dioxygen  (intracellular)
   Genes: MetaCyc_GJI4_6966_MONOMER or MetaCyc_GJI4_6967_MONOMER or MetaCyc_GJI4_6316_MONOMER or MetaCyc_GJI4_6317_MONOMER or MetaCyc_GJI4_776_MONOMER or MetaCyc_GJI4_777_MONOMER or MetaCyc_GJI4_781_MONOMER

183. MNXR62554_i, EC 1.7.2.4
   H2O + 2 ferricytochrome c + dinitrogen ⇌ 2 H(+) + 2 a reduced c-type cytochrome + dinitrogen oxide  (intracellular)

184. MNXR62050_i, EC 1.7.2.5
   H2O + 2 ferricytochrome c + dinitrogen oxide ⇌ 2 H(+) + 2 a reduced c-type cytochrome + 2 nitric oxide  (intracellular)

185. MNXR63083_i, EC 1.7.2.-
   3 H(+) + a reduced c-type cytochrome + nitric oxide ⇌ ferricytochrome c + hydroxylamine  (intracellular)

186. MNXR61976_i, EC 1.7.2.-
   H2O + 2 ferricytochrome c + hydroxylamine ⇌ 5 H(+) + nitrite + 2 a reduced c-type cytochrome  (intracellular)

187. MNXR61920_i, EC 1.1.2.4
   2 H(+) + 2 a reduced c-type cytochrome + pyruvate ⇌ 2 ferricytochrome c + (R)-lactate  (intracellular)
   Genes: MetaCyc_GJI4_6458_MONOMER or MetaCyc_GJI4_6459_MONOMER

188. MNXR63084_i
   a reduced c-type cytochrome + an oxidized cytochrome c554 ⇌ a reduced cytochrome c554 + ferricytochrome c  (intracellular)

189. MNXR61471_i, EC 1.7.2.2
   7 H(+) + nitrite + 6 a reduced c-type cytochrome ⇌ NH4(+) + 2 H2O + 6 ferricytochrome c  (intracellular)
   Genes: MetaCyc_GJI4_5303_MONOMER

190. MNXR62051_i, EC 1.7.2.1
   H2O + nitric oxide + ferricytochrome c ⇌ 2 H(+) + nitrite + a reduced c-type cytochrome  (intracellular)
   Genes: MetaCyc_GJI4_5303_MONOMER

191. MNXR61915_i, EC 1.11.1.5
   2 H2O + 2 ferricytochrome c ⇌ 2 a reduced c-type cytochrome + hydrogen peroxide  (intracellular)
   Genes: MetaCyc_GJI4_4907_MONOMER or MetaCyc_GJI4_5097_MONOMER

192. MNXR61999_i, EC 1.1.2.3
   (S)-lactate + 2 ferricytochrome c ⇌ 2 a reduced c-type cytochrome + pyruvate  (intracellular)
   Genes: MetaCyc_GJI4_4886_MONOMER

193. 2-Acetolactate pyruvate-lyase (carboxylating), EC 2.2.1.6
   pyruvate + 2-Hydroxyethyl-ThPP ⇌ H(+) + 2-acetyllactate + Thiamine diphosphate  (intracellular)
   Genes: BCAL0068 or BCAL2358 or BCAL2359 or BCAM0072 or BCAM0817
   KEGG R03050, R04672

194. MNXR57101_i, EC 2.7.6.2
   H(+) + AMP + Thiamine diphosphate ⇌ ATP + thiamine(1+)  (intracellular)

195. MNXR5047_i, EC 3.1.3.2
   H2O + thiamine(1+) monophosphate(2-) ⇌ thiamine(1+) + phosphate  (intracellular)
   Genes: MetaCyc_GJI4_3985_MONOMER or MetaCyc_GJI4_1929_MONOMER

196. MNXR62612_i
   Thiamine diphosphate + a [pyruvate dehydrogenase E2 protein] N6-S-acetyldihydrolipoyl-L-lysine ⇌ a [pyruvate dehydrogenase E2 protein] N6-lipoyl-L-lysine + 2-Hydroxyethyl-ThPP  (intracellular)
   Genes: MetaCyc_GJI4_4006_MONOMER or MetaCyc_GJI4_7195_MONOMER or MetaCyc_GJI4_5573_MONOMER or MetaCyc_GJI4_2255_MONOMER

197. MNXR24112_i, EC 1.2.4.1
   H(+) + pyruvate + a [pyruvate dehydrogenase E2 protein] N6-lipoyl-L-lysine ⇌ CO(2) + a [pyruvate dehydrogenase E2 protein] N6-S-acetyldihydrolipoyl-L-lysine  (intracellular)
   Genes: MetaCyc_GJI4_4006_MONOMER or MetaCyc_GJI4_7195_MONOMER or MetaCyc_GJI4_5573_MONOMER or MetaCyc_GJI4_2255_MONOMER

198. MNXR24111_i, EC 2.3.1.12
   CoA + a [pyruvate dehydrogenase E2 protein] N6-S-acetyldihydrolipoyl-L-lysine ⇌ a [pyruvate dehydrogenase E2 protein] N6-dihydrolipoyl-L-lysine + acetyl-CoA(4-)  (intracellular)
   Genes: MetaCyc_GJI4_4006_MONOMER or MetaCyc_GJI4_1945_MONOMER or MetaCyc_GJI4_2254_MONOMER

199. MNXR24110_i, EC 1.8.1.4
   H(+) + NADH(2-) + a [pyruvate dehydrogenase E2 protein] N6-lipoyl-L-lysine ⇌ a [pyruvate dehydrogenase E2 protein] N6-dihydrolipoyl-L-lysine + NAD(+)  (intracellular)
   Genes: MetaCyc_GJI4_4006_MONOMER or MetaCyc_GJI4_1245_MONOMER or MetaCyc_GJI4_1543_MONOMER

200. L-Histidinol:NAD+ oxidoreductase, EC 1.1.1.23
   3 H(+) + 2 NADH(2-) + L-histidine zwitterion ⇌ L-histidinol(1+) + H2O + 2 NAD(+)  (intracellular)
   Genes: BCAL0312 or MetaCyc_GJI4_334_MONOMER
   KEGG R01158

201. R04049, EC 1.1.1.125
   H(+) + NADH(2-) + 3-dehydro-2-deoxy-D-gluconate ⇌ 2-deoxy-D-gluconate + NAD(+)  (intracellular)
   Genes: MetaCyc_GJI4_3776_MONOMER
   KEGG R04049

202. MNXR23982_i
   H2O + dimethyl sulfide + NAD(+) ⇌ H(+) + NADH(2-) + dimethyl sulfoxide  (intracellular)
   Genes: MetaCyc_GJI4_802_MONOMER

203. MNXR52032_i, EC 1.8.5.3
   H2O + dimethyl sulfide + a menaquinone ⇌ a menaquinol + dimethyl sulfoxide  (intracellular)
   Genes: MetaCyc_GJI4_802_MONOMER

204. MNXR52452_i, EC 1.1.5.4
   a menaquinol + oxaloacetate ⇌ a menaquinone + (S)-malate  (intracellular)

205. MNXR63934_i, EC 1.3.5.3
   protoporphyrinogen(2-) + 3 a menaquinone ⇌ 3 a menaquinol + Protoporphyrin  (intracellular)

206. MNXR52112_i, EC 1.3.5.4
   succinate(2-) + a menaquinone ⇌ a menaquinol + fumarate(2-)  (intracellular)
   Genes: MetaCyc_GJI4_4591_MONOMER

207. MNXR22505_i, EC 4.3.2.1
   L-canavanine + fumarate(2-) ⇌ canavaninosuccinate  (intracellular)
   Genes: MetaCyc_GJI4_2693_MONOMER

208. MNXR20784_i, EC 6.3.4.5
   H(+) + canavaninosuccinate + diphosphate(3-) + AMP ⇌ O-ureidohomoserine + ATP + L-aspartate(1-)  (intracellular)
   Genes: MetaCyc_GJI4_4370_MONOMER

209. N-Acyl-L-aspartate amidohydrolase, EC 3.5.1.15
   H2O + N-acyl-L-aspartic acid ⇌ L-aspartate(1-) + fatty acid anion  (intracellular)
   Genes: MetaCyc_GJI4_6508_MONOMER or MetaCyc_GJI4_6590_MONOMER or MetaCyc_GJI4_5181_MONOMER or MetaCyc_GJI4_6212_MONOMER or MetaCyc_GJI4_6262_MONOMER
   KEGG R00546

210. N-Acyl-D-amino acid amidohydrolase, EC 3.5.1.81
   H2O + a N-acyl-D-amino acid ⇌ fatty acid anion + a D-amino acid  (intracellular)
   Genes: MetaCyc_GJI4_5890_MONOMER or MetaCyc_GJI4_891_MONOMER
   KEGG R02192

211. Acyl phosphate phosphohydrolase, EC 3.6.1.7
   H(+) + fatty acid anion + phosphate ⇌ acyl monophosphate + H2O  (intracellular)
   Genes: MetaCyc_GJI4_6375_MONOMER
   KEGG R00539

212. MNXR63220_i, EC 1.2.1.3
   H2O + fatty aldehyde + NAD(+) ⇌ H(+) + NADH(2-) + fatty acid anion  (intracellular)
   Genes: MetaCyc_GJI4_6154_MONOMER or MetaCyc_GJI4_65_MONOMER

213. Aldehyde:oxygen oxidoreductase, EC 1.2.3.1
   H2O + aldehyde + dioxygen ⇌ H(+) + hydrogen peroxide + fatty acid anion  (intracellular)
   Genes: MetaCyc_GJI4_4764_MONOMER or MetaCyc_GJI4_5893_MONOMER
   KEGG R00635

214. Acyl-CoA hydrolase, EC 3.1.2.18, 3.1.2.19, 3.1.2.20
   H2O + acyl-CoA ⇌ H(+) + CoA + fatty acid anion  (intracellular)
   Genes: MetaCyc_GJI4_2027_MONOMER
   KEGG R00383

215. Monocarboxylic acid amide amidohydrolase, EC 3.5.1.4
   H2O + monocarboxylic acid amide ⇌ H(+) + NH4(+) + fatty acid anion  (intracellular)
   Genes: MetaCyc_GJI4_3886_MONOMER or MetaCyc_GJI4_4159_MONOMER or MetaCyc_GJI4_4263_MONOMER or MetaCyc_GJI4_5169_MONOMER or MetaCyc_GJI4_5458_MONOMER or MetaCyc_GJI4_5892_MONOMER or MetaCyc_GJI4_155_MONOMER or MetaCyc_GJI4_3057_MONOMER or MetaCyc_GJI4_4940_MONOMER
   KEGG R03909

216. aldehyde:NADP+ oxidoreductase, EC 1.2.1.4, 1.2.1.5
   H2O + aldehyde + NADP(+) ⇌ 2 H(+) + NADPH + fatty acid anion  (intracellular)
   Genes: MetaCyc_GJI4_6619_MONOMER or MetaCyc_GJI4_6759_MONOMER or MetaCyc_GJI4_4090_MONOMER or MetaCyc_GJI4_4120_MONOMER or MetaCyc_GJI4_4440_MONOMER or MetaCyc_GJI4_4887_MONOMER or MetaCyc_GJI4_5165_MONOMER or MetaCyc_GJI4_5473_MONOMER or MetaCyc_GJI4_6103_MONOMER or MetaCyc_GJI4_1213_MONOMER or MetaCyc_GJI4_2678_MONOMER or MetaCyc_GJI4_2850_MONOMER
   KEGG R00634

217. 1,2-Diacyl-sn-glycerol acylhydrolase, EC 3.1.1.-, 3.1.1.3
   H2O + 1,2-diacyl-sn-glycerol ⇌ H(+) + 2-acylglycerol + fatty acid anion  (intracellular)
   KEGG R02688

218. MNXR63184_i
   2-acylglycerol ⇌ a monoacylglycerol  (intracellular)

219. MNXR61902_i, EC 3.5.1.44
   H2O + a [protein]-L-glutamine ⇌ NH4(+) + peptidyl-glutamate  (intracellular)
   Genes: MetaCyc_GJI4_140_MONOMER

220. MNXR62022_i, EC 3.1.1.61
   methanol + peptidyl-glutamate ⇌ a protein-L-glutamate--O5-methyl-ester + H2O  (intracellular)
   Genes: MetaCyc_GJI4_4448_MONOMER or MetaCyc_GJI4_4786_MONOMER or MetaCyc_GJI4_141_MONOMER

221. MNXR61903_i, EC 2.1.1.80
   S-adenosyl-L-methionine + peptidyl-glutamate ⇌ a protein-L-glutamate--O5-methyl-ester + S-adenosyl-L-homocysteine  (intracellular)
   Genes: MetaCyc_GJI4_139_MONOMER

222. MNXR17541_i, EC 2.1.1.-
   H(+) + S-adenosyl-L-homocysteine + cobalt-precorrin-7 ⇌ S-adenosyl-L-methionine + cobalt-precorrin-6B  (intracellular)

223. MNXR1262_i
   H(+) + cobalt-precorrin-6A + NADPH ⇌ cobalt-precorrin-6B + NADP(+)  (intracellular)
   Genes: MetaCyc_GJI4_1762_MONOMER

224. NADPH:quinone oxidoreductase, EC 1.6.5.10, 1.6.5.2
   H(+) + a quinone + NADPH ⇌ a quinol + NADP(+)  (intracellular)
   Genes: MetaCyc_GJI4_3755_MONOMER or MetaCyc_GJI4_4424_MONOMER or MetaCyc_GJI4_379_MONOMER or MetaCyc_GJI4_1770_MONOMER or MetaCyc_GJI4_7105_MONOMER
   KEGG R07359

225. MNXR37177_i, EC 1.1.5.4
   a quinone + (S)-malate ⇌ a quinol + oxaloacetate  (intracellular)
   Genes: MetaCyc_GJI4_4886_MONOMER or MetaCyc_GJI4_3796_MONOMER

226. MNXR64180_i, EC 1.1.5.8
   a quinone + shikimate ⇌ a quinol + 3-Dehydroshikimate  (intracellular)
   Genes: MetaCyc_GJI4_6848_MONOMER

227. citrate oxaloacetate-lyase (forming acetate from the pro-S carboxymethyl group of citrate), EC 4.1.3.6
   citrate ⇌ acetate + oxaloacetate  (intracellular)
   Genes: BCAM0964 or BCAS0023 or BCAL2746 or BCAM0972 or MetaCyc_GJI4_6503_MONOMER or MetaCyc_GJI4_506_MONOMER
   KEGG R00362

228. O3-acetyl-L-serine:thiosulfate 2-amino-2-carboxyethyltransferase (reducing, L-cysteine-forming), EC 2.5.1.47, 2.5.1.49, 4.2.99.8
   H(+) + thioredoxin + trioxidosulfanidosulfate(1-) + O-acetyl-L-serine zwitterion ⇌ thioredoxin disulfide + acetate + L-cysteine zwitterion + HSO(3)(-)  (intracellular)
   Genes: BCAL2942 or BCAM0721
   KEGG R04859

229. O-acetyl-L-homoserine:methanethiol 3-amino-3-carboxypropyltransferase, EC 2.5.1.49, 4.2.99.10
   H(+) + acetate + L-methionine zwitterion ⇌ methanethiol + O-acetyl-L-homoserine zwitterion  (intracellular)
   Genes: MetaCyc_GJI4_4344_MONOMER
   KEGG R00651

230. RXN-14007
   1-methylthio-xylulose 5-phosphate: C6H11O7PS + 2 H(+) ⇌ 1-deoxy-D-xylulose 5-phosphate(2-) + methanethiol  (intracellular)

231. MNXR20229_i, EC 2.8.3.10
   citrate + a [citrate-lyase] (acetyl form) ⇌ a [citrate-lyase] (citryl form) + acetate  (intracellular)
   Genes: MetaCyc_GJI4_6503_MONOMER or MetaCyc_GJI4_506_MONOMER

232. MNXR20228_i, EC 4.1.3.34
   oxaloacetate + a [citrate-lyase] (acetyl form) ⇌ a [citrate-lyase] (citryl form)  (intracellular)
   Genes: MetaCyc_GJI4_6503_MONOMER or MetaCyc_GJI4_506_MONOMER

233. MNXR20224_i, EC 6.2.1.22
   acetate + ATP + a [citrate-lyase] (thiol form) ⇌ diphosphate(3-) + AMP + a [citrate-lyase] (acetyl form)  (intracellular)

234. MNXR19391_i, EC 2.3.1.49
   S-acetylphosphopantotheine(2-) + a [citrate-lyase] (thiol form) ⇌ D-pantetheine 4'-phosphate + a [citrate-lyase] (acetyl form)  (intracellular)

235. MNXR20227_i, EC 3.1.2.16
   6 H2O + a [citrate-lyase] (acetyl form) ⇌ 6 acetate + a [citrate-lyase] (thiol form)  (intracellular)

236. MNXR23047_i, EC 1.2.3.1
   H2O + dioxygen + acetaldehyde ⇌ H(+) + hydrogen peroxide + acetate  (intracellular)
   Genes: MetaCyc_GJI4_4764_MONOMER or MetaCyc_GJI4_5893_MONOMER

237. MNXR23977_i, EC 2.3.1.187
   malonate(2-) + a malonate decarboxylase (acetyl form) ⇌ acetate + a malonate decarboxylase (malonyl form)  (intracellular)

238. MNXR63809_i, EC 2.3.1.-
   holo-[acyl-carrier protein] + malonyl-CoA ⇌ CoA + a malonate decarboxylase (malonyl form)  (intracellular)

239. MNXR23978_i, EC 4.1.1.87
   H(+) + a malonate decarboxylase (malonyl form) ⇌ CO(2) + a malonate decarboxylase (acetyl form)  (intracellular)
   Genes: MetaCyc_GJI4_1271_MONOMER or MetaCyc_GJI4_1272_MONOMER

240. MNXR22038_i
   H(+) + a reduced hydrogenase 3 + CO(2) ⇌ an oxidized hydrogenase 3 + formate  (intracellular)
   Genes: MetaCyc_GJI4_4640_MONOMER

241. MNXR62576_i
   2 H(+) + a reduced hydrogenase 3 ⇌ an oxidized hydrogenase 3 + H2  (intracellular)

242. glycinamide ribonucleotide transformylase, EC 2.1.2.-
   H(+) + N(2)-formyl-N(1)-(5-phospho-D-ribosyl)glycinamide(2-) + ADP + phosphate ⇌ ATP + formate + N(1)-(5-phospho-D-ribosyl)glycinamide(1-)  (intracellular)
   Genes: MetaCyc_GJI4_2470_MONOMER
   KEGG R06974

243. GTP 7,8-8,9-dihydrolase, EC 3.5.4.16
   H2O + GTP ⇌ H(+) + formate + 7,8-dihydroneopterin 3'-triphosphate(4-)  (intracellular)
   Genes: MetaCyc_GJI4_4533_MONOMER or MetaCyc_GJI4_6164_MONOMER or MetaCyc_GJI4_3674_MONOMER
   KEGG R00424

244. Formyl-L-methionyl peptide amidohydrolase, EC 3.5.1.88
   H2O + formyl-L-methionyl peptide ⇌ H(+) + formate + methionyl peptide  (intracellular)
   Genes: MetaCyc_GJI4_2133_MONOMER or MetaCyc_GJI4_494_MONOMER
   KEGG R05635

245. MNXR37985_i
   H2O + 4-deoxy-4-formamido-α-L-arabinopyranosyl ditrans,octacis-undecaprenyl phosphate ⇌ 4-amino-4-deoxy-alpha-L-arabinopyranosyl ditrans,octacis-undecaprenyl phosphate + formate  (intracellular)